One subsystem of BT (cumbof/muODE), a genome-scale metabolic model of an organism or community that the file does not name: 6 reactions and 1 gene.

reaction | equation | compartment | EC | gene rule | PMID
L-Glutamate 5-semialdehyde:NAD+ oxidoreductase | H2O + NAD + L-Glutamate5-semialdehyde => 2 H+ + NADH + L-Glutamate | cytosol | 1.2.1.88 | CP092641_1_988 | -
(S)-1-pyrroline-5-carboxylate:NAD+ oxidoreductase | 2 H2O + NAD + 1-Pyrroline-5-carboxylate => H+ + NADH + L-Glutamate | cytosol | 1.2.1.88 | CP092641_1_988 | -
(S)-1-pyrroline-5-carboxylate:NADP+ oxidoreductase | 2 H2O + NADP + 1-Pyrroline-5-carboxylate => H+ + NADPH + L-Glutamate | cytosol | 1.2.1.88 | CP092641_1_988 | -
L-1-Pyrroline-3-hydroxy-5-carboxylate:NAD+ oxidoreductase | 2 H2O + NAD + 3-Hydroxy-L-1-pyrroline-5-carboxylate <=> H+ + NADH + 4-Hydroxy-L-glutamate | cytosol | 1.2.1.88 | CP092641_1_988 | -
L-1-Pyrroline-3-hydroxy-5-carboxylate:NADP+ oxidoreductase | 2 H2O + NADP + 3-Hydroxy-L-1-pyrroline-5-carboxylate <=> H+ + NADPH + 4-Hydroxy-L-glutamate | cytosol | 1.2.1.88 | CP092641_1_988 | -
L-erythro-4-Hydroxyglutamate:NAD+ oxidoreductase | 2 H+ + NADH + 4-Hydroxy-L-glutamate <=> H2O + NAD + L-4-Hydroxyglutamatesemialdehyde | cytosol | 1.2.1.88 | CP092641_1_988 | -

Subsystem: L-proline degradation I